One subsystem of GCF_009874135.1 (pascalaldo/bigg_models_data), a genome-scale metabolic model of an organism or community that the file does not name: 3 reactions and 5 genes.
The model file names no subsystems; reactions are grouped by the subsystem or pathway that their identifiers have in BiGG, VMH, KEGG or MetaCyc, so a group may be only a fragment of its pathway.

1. Acid phosphatase (FMN), EC 3.1.3.102, 3.1.3.2
   FMN C17H19N4O9P + H2O -> Phosphate + Riboflavin C17H20N4O6  (cytosol)
   Genes: CLOINNGCF_009874135_11475 or CLOINNGCF_009874135_14285 or CLOINNGCF_009874135_15450

2. GTP cyclohydrolase II
   GTP + 3 H2O -> 2 5 Diamino 6 hydroxy 4 5 phosphoribosylamino pyrimidine + Formate + 2 H+ + Diphosphate  (cytosol)
   Genes: CLOINNGCF_009874135_07495

3. Diaminohydroxyphosphoribosylaminopyrimidine deaminase
   2 5 Diamino 6 hydroxy 4 5 phosphoribosylamino pyrimidine + H2O + H+ -> 5-Amino-6-(5'-phosphoribosylamino)uracil + Ammonium  (cytosol)
   Genes: CLOINNGCF_009874135_07505

Subsystem: Riboflavin metabolism